One subsystem of Results_151006_Anaerobic_0.25_iMM904_NADcorrected_1127_FTHFLm_g_m_n_c (tlawrence3/Tasmanian-Devil), a genome-scale metabolic model of Saccharomyces cerevisiae S288C: 17 reactions and 18 genes.
The model file names no subsystems; reactions are grouped by the subsystem or pathway that their identifiers have in BiGG, VMH, KEGG or MetaCyc, so a group may be only a fragment of its pathway.

1. Chorismate synthase, EC 4.2.3.5
   5 O 1 Carboxyvinyl 3 phosphoshikimate → chorismate  (cytosol)
   Genes: ARO2 [YGL148W]

2. Anthranilate synthase, EC 4.1.3.27
   chorismate + L_Glutamine → Anthranilate + L_Glutamate + Pyruvate  (cytosol)
   Genes: TRP2 [YER090W] and TRP3 [YKL211C]

3. Anthranilate phosphoribosyltransferase, EC 2.4.2.18
   Anthranilate + 5 Phospho alpha D ribose 1 diphosphate → N 5 Phospho D ribosyl anthranilate  (cytosol)
   Genes: TRP4 [YDR354W]

4. Phosphoribosylanthranilate isomerase (irreversible), EC 5.3.1.24
   N 5 Phospho D ribosyl anthranilate → 1 2 Carboxyphenylamino 1 deoxy D ribulose 5 phosphate  (cytosol)
   Genes: TRP1 [YDR007W]

5. Indole-3-glycerol-phosphate synthase, EC 4.1.1.48
   1 2 Carboxyphenylamino 1 deoxy D ribulose 5 phosphate → C 3 Indolyl glycerol 3 phosphate + CO2  (cytosol)
   Genes: TRP3 [YKL211C]

6. Tryptophan synthase (indoleglycerol phosphate), EC 4.2.1.20
   C 3 Indolyl glycerol 3 phosphate + L_Serine → Glyceraldehyde 3 phosphate + L_Tryptophan  (cytosol)
   Genes: TRP5 [YGL026C]

7. Phenylalanine transaminase, EC 2.6.1.1, 2.6.1.5, 2.6.1.57
   2_Oxoglutarate + L_Phenylalanine ⇌ L_Glutamate + Phenylpyruvate  (cytosol)
   Genes: ARO9 [YHR137W] or ARO8 [YGL202W]

8. Tyrosine transaminase  irreversible, EC 2.6.1.1, 2.6.1.5, 2.6.1.57
   3 4 Hydroxyphenyl pyruvate + L_Glutamate → 2_Oxoglutarate + L_Tyrosine  (cytosol)
   Genes: ARO8 [YGL202W] or ARO9 [YHR137W] or AAT2 [YLR027C]

9. Chorismate mutase, EC 5.4.99.5
   chorismate → Prephenate  (cytosol)
   Genes: ARO7 [YPR060C]

10. Prephenate dehydrogenase, EC 1.3.1.12
   Prephenate → 3 4 Hydroxyphenyl pyruvate + CO2  (cytosol)

11. Prephenate dehydrogenase  NADP, EC 1.3.1.13
   Prephenate → 3 4 Hydroxyphenyl pyruvate + CO2  (cytosol)
   Genes: TYR1 [YBR166C]

12. 3-deoxy-D-arabino-heptulosonate 7-phosphate synthetase, EC 2.5.1.54
   D Erythrose 4 phosphate + Phosphoenolpyruvate → 2 Dehydro 3 deoxy D arabino heptonate 7 phosphate  (cytosol)
   Genes: ARO4 [YBR249C] or ARO3 [YDR035W]

13. 3-dehydroquinate synthase, EC 4.2.3.4
   2 Dehydro 3 deoxy D arabino heptonate 7 phosphate → 3_Dehydroquinate  (cytosol)
   Genes: ARO1 [YDR127W]

14. 3-dehydroquinate dehydratase, irreversible, EC 4.2.1.10
   3_Dehydroquinate → 3_Dehydroshikimate  (cytosol)
   Genes: ARO1 [YDR127W]

15. 2 deoxy D arabino heptulosonate 7 phosphate synthetase  mitochondrial, EC 2.5.1.54
   D Erythrose 4 phosphate + Phosphoenolpyruvate → 2 Dehydro 3 deoxy D arabino heptonate 7 phosphate  (mitochondrion)
   Genes: ARO3 [YDR035W]

16. Indole 3 pyruvate decarboxylase, EC 4.1.1.43, 4.1.1.74
   Indolepyruvate ⇌ CO2 + Indole 3 acetaldehyde  (cytosol)
   Genes: PDC5 [YLR134W] or PDC1 [YLR044C] or PDC6 [YGR087C] or ARO10 [YDR380W]

17. Shikimate kinase, EC 2.7.1.71
   Shikimate → Shikimate 5 phosphate  (cytosol)
   Genes: ARO1 [YDR127W]

Genes: TRP4, TRP2, TRP3, ARO7, ARO2, ARO4, ARO3, ARO1, PDC5, PDC1, PDC6, ARO10, ARO9, ARO8, TYR1, TRP1, TRP5, AAT2

Subsystem: Tyrosine, Tryptophan, and Phenylalanine Metabolism